Cardiolipin Biosynthesis CL(i-13:0/i-18:0/i-15:0/a-15:0) (SMP0059013, PW059949)

Organism: Homo sapiens
Category: Disease

Description:
Cardiolipin (CL) is an important component of the inner mitochondrial membrane where it constitutes about 20% of the total lipid composition. It is essential for the optimal function of numerous enzymes that are involved in mitochondrial energy metabolism. (Wikipedia) Cardiolipin biosynthesis occurs mainly in the mitochondria, but there also exists an alternative synthesis route for CDP-diacylglycerol that takes place in the endoplasmic reticulum. This second route may supplement this pathway. All membrane-localized enzymes are coloured dark green in the image. First, dihydroxyacetone phosphate (or glycerone phosphate) from glycolysis is used by the cytosolic enzyme glycerol-3-phosphate dehydrogenase [NAD(+)] to synthesize sn-glycerol 3-phosphate. Second, the mitochondrial outer membrane enzyme glycerol-3-phosphate acyltransferase esterifies an acyl-group to the sn-1 position of sn-glycerol 3-phosphate to form 1-acyl-sn-glycerol 3-phosphate (lysophosphatidic acid or LPA). Third, the enzyme 1-acyl-sn-glycerol-3-phosphate acyltransferase converts LPA into phosphatidic acid (PA or 1,2-diacyl-sn-glycerol 3-phosphate) by esterifying an acyl-group to the sn-2 position of the glycerol backbone. PA is then transferred to the inner mitochondrial membrane to continue cardiolipin synthesis. Fourth, magnesium-dependent phosphatidate cytidylyltransferase catalyzes the conversion of PA into CDP-diacylglycerol. Fifth, CDP-diacylglycerol--glycerol-3-phosphate 3-phosphatidyltransferase synthesizes phosphatidylglycerophosphate (PGP). Sixth, phosphatidylglycerophosphatase and protein-tyrosine phosphatase dephosphorylates PGP to form phosphatidylglycerol (PG). Last, cardiolipin synthase catalyzes the synthesis of cardiolipin by transferring a phosphatidyl group from a second CDP-diacylglycerol to PG. It requires a divalent metal cation cofactor. Newly synthesized cardiolipins undergo remodeling, a process carried out by the enzyme tafazzin. A mutated tafazzin gene disrupts this post-synthetic remodeling and causes Barth syndrome (BTHS), an X-linked human disease (PMID: 16973164). BTHS patients seem to lack acyl specificity and consequently, many potential cardiolipin species can exist (PMID: 16226238).

Reactions:
1. NADH + Dihydroxyacetone phosphate + Hydrogen Ion => NAD + Glycerol 3-phosphate; enzyme: Glycerol-3-phosphate dehydrogenase [NAD(+)], cytoplasmic (GPD1)
2. Isotridecanoyl-CoA + Glycerol 3-phosphate => Coenzyme A + LPA(i-13:0/0:0); enzyme: Glycerol-3-phosphate acyltransferase 1, mitochondrial (GPAM)
3. LPA(i-13:0/0:0) + Isooctadecanoyl-CoA => Coenzyme A + PA(i-13:0/i-18:0); enzyme: 1-acyl-sn-glycerol-3-phosphate acyltransferase epsilon (AGPAT5)
4. Cytidine triphosphate + PA(i-13:0/i-18:0) => CDP-DG(i-13:0/i-18:0) + Pyrophosphate; enzyme: Phosphatidate cytidylyltransferase 2 (CDS2); EC 2.7.7.41
5. CDP-DG(i-13:0/i-18:0) + Glycerol 3-phosphate => Cytidine monophosphate + PGP(i-13:0/i-18:0); enzyme: CDP-diacylglycerol--glycerol-3-phosphate 3-phosphatidyltransferase, mitochondrial (PGS1); EC 2.7.8.5
6. PGP(i-13:0/i-18:0) + Water => PG(i-13:0/i-18:0) + Phosphate; enzyme: Phosphatidylglycerophosphatase and protein-tyrosine phosphatase 1 (PTPMT1)
7. PG(i-13:0/i-18:0) + CDP-DG(i-15:0/a-15:0) => Cytidine monophosphate + CL(i-13:0/i-18:0/i-15:0/a-15:0); enzyme: Cardiolipin synthase (CRLS1)

Linked pathways:
Glycolysis via Dihydroxyacetone phosphate

Proteins:
Phosphatidate cytidylyltransferase 2 (CDS2, O95674); Cardiolipin synthase (CRLS1, Q9UJA2); CDP-diacylglycerol--glycerol-3-phosphate 3-phosphatidyltransferase, mitochondrial (PGS1, Q32NB8); Glycerol-3-phosphate acyltransferase 1, mitochondrial (GPAM, Q9HCL2); Glycerol-3-phosphate dehydrogenase [NAD(+)], cytoplasmic (GPD1, P21695); Phosphatidylglycerophosphatase and protein-tyrosine phosphatase 1 (PTPMT1, Q8WUK0); 1-acyl-sn-glycerol-3-phosphate acyltransferase epsilon (AGPAT5, Q9NUQ2)

Metabolites:
CDP-DG(i-13:0/i-18:0); CDP-DG(i-15:0/a-15:0); CL(i-13:0/i-18:0/i-15:0/a-15:0); Coenzyme A; Cytidine monophosphate; Cytidine triphosphate; Dihydroxyacetone phosphate; Glycerol 3-phosphate; Hydrogen Ion; Isooctadecanoyl-CoA; Isotridecanoyl-CoA; LPA(i-13:0/0:0); NAD; NADH; PA(i-13:0/i-18:0); PG(i-13:0/i-18:0); PGP(i-13:0/i-18:0); Phosphate; Pyrophosphate; Water

References:
PMID 16678169, PMID 21173190, PMID 22409430, PMID 18238778, PMID 16460752, PMID 24549054, PMID 7772607, PMID 14702039, PMID 17974005